A KEGG organism pathway
Organism: Thermococcus sp. 2319x1 (Prokaryotes > Archaea > Methanobacteriota > Thermococcus)
Derived from the reference map by orthology, which does not show that the pathway is active here.

## Reaction sequence 1
1. UMP <=> UDP. ATP + UMP <=> ADP + UDP (R00158, EC 2.7.4.22). Catalysed by uridylate kinase: ADU37_CDS05630.
2. UDP <=> UTP. ATP + UDP <=> ADP + UTP (R00156, EC 2.7.4.6). Catalysed by nucleoside-diphosphate kinase: ADU37_CDS04810.
3. UTP => CTP. ATP + UTP + Ammonia <=> ADP + Orthophosphate + CTP (R00571, EC 6.3.4.2). Catalysed by CTP synthase: ADU37_CDS14220. Alternatively: ATP + UTP + L-Glutamine + H2O <=> ADP + Orthophosphate + CTP + L-Glutamate (R00573, EC 6.3.4.2). Catalysed by CTP synthase: ADU37_CDS14220.
4. CTP <=> CDP. ATP + CDP <=> ADP + CTP (R00570, EC 2.7.4.6). Catalysed by nucleoside-diphosphate kinase: ADU37_CDS04810.

## Reaction sequence 2
1. IMP => N6-(1,2-Dicarboxyethyl)-AMP. GTP + IMP + L-Aspartate <=> GDP + Orthophosphate + N6-(1,2-Dicarboxyethyl)-AMP (R01135, EC 6.3.4.4). Catalysed by adenylosuccinate synthase: ADU37_CDS12250.
2. N6-(1,2-Dicarboxyethyl)-AMP => AMP. N6-(1,2-Dicarboxyethyl)-AMP <=> Fumarate + AMP (R01083, EC 4.3.2.2). Catalysed by adenylosuccinate lyase: ADU37_CDS09320.
3. AMP <=> ADP. ATP + AMP <=> 2 ADP (R00127, EC 2.7.4.3). Catalysed by adenylate kinase: ADU37_CDS02460, ADU37_CDS11790, ADU37_CDS12820; adenylate kinase: ADU37_CDS08750.
4. ADP <=> ATP. ATP + NDP <=> ADP + Nucleoside triphosphate (R00331, EC 2.7.4.6). Catalysed by nucleoside-diphosphate kinase: ADU37_CDS04810.

## Reaction sequence 3
1. ADP => dADP. dADP + Thioredoxin disulfide + H2O <=> Thioredoxin + ADP (R02017, EC 1.17.4.1). Catalysed by ribonucleoside-diphosphate reductase alpha chain: ADU37_CDS13210.
2. dADP <=> dATP. ATP + dADP <=> ADP + dATP (R01137, EC 2.7.4.6). Catalysed by nucleoside-diphosphate kinase: ADU37_CDS04810.
3. New starting compound: GDP => dGDP. dGDP + Thioredoxin disulfide + H2O <=> GDP + Thioredoxin (R02019, EC 1.17.4.1). Catalysed by ribonucleoside-diphosphate reductase alpha chain: ADU37_CDS13210.
4. dGDP <=> dGTP. ATP + dGDP <=> ADP + dGTP (R01857, EC 2.7.4.6). Catalysed by nucleoside-diphosphate kinase: ADU37_CDS04810.
5. New starting compound: CDP => dCDP. dCDP + Thioredoxin disulfide + H2O <=> Thioredoxin + CDP (R02024, EC 1.17.4.1). Catalysed by ribonucleoside-diphosphate reductase alpha chain: ADU37_CDS13210.
6. dCDP <=> dCTP. ATP + dCDP <=> ADP + dCTP (R02326, EC 2.7.4.6). Catalysed by nucleoside-diphosphate kinase: ADU37_CDS04810.
7. New starting compound: UDP <=> dUDP. dUDP + Thioredoxin disulfide + H2O <=> Thioredoxin + UDP (R02018, EC 1.17.4.1). Catalysed by ribonucleoside-diphosphate reductase alpha chain: ADU37_CDS13210.
8. dUDP <=> dUTP. ATP + dUDP <=> ADP + dUTP (R02331, EC 2.7.4.6). Catalysed by nucleoside-diphosphate kinase: ADU37_CDS04810.

## Reaction sequence 4 (genes listed for only part of it)
1. UDP <=> dUDP. Reaction R02018 (ADU37_CDS13210), as in step 7 of reaction sequence 3.
2. dUDP <=> dUTP. Reaction R02331 (ADU37_CDS04810), as in step 8 of reaction sequence 3.
3. dUTP => dUMP. Reaction R02100. No gene is listed for this step.
4. dUMP => dTMP. 5,10-Methylenetetrahydrofolate + dUMP + NADPH + H+ <=> Tetrahydrofolate + dTMP + NADP+ (R06613, EC 2.1.1.148). Catalysed by thymidylate synthase (FAD): ADU37_CDS15620.
5. dTMP => dTDP. ATP + dTMP <=> ADP + dTDP (R02094, EC 2.7.4.9). Catalysed by dTMP kinase: ADU37_CDS00660.
6. dTDP <=> dTTP. ATP + dTDP <=> ADP + dTTP (R02093, EC 2.7.4.6). Catalysed by nucleoside-diphosphate kinase: ADU37_CDS04810.

## Reaction sequence 5 (genes listed for only part of it)
1. IMP => Xanthosine 5'-phosphate. IMP + NAD+ + H2O <=> Xanthosine 5'-phosphate + NADH + H+ (R01130, EC 1.1.1.205). Catalysed by IMP dehydrogenase: ADU37_CDS22210.
2. Xanthosine 5'-phosphate => GMP. ATP + Xanthosine 5'-phosphate + Ammonia <=> AMP + Diphosphate + GMP (R01230, EC 6.3.5.2). Catalysed by GMP synthase (glutamine-hydrolysing): ADU37_CDS22180, ADU37_CDS22200. Alternatively: ATP + Xanthosine 5'-phosphate + L-Glutamine + H2O <=> AMP + Diphosphate + GMP + L-Glutamate (R01231, EC 6.3.5.2). Catalysed by GMP synthase (glutamine-hydrolysing): ADU37_CDS22180, ADU37_CDS22200.
3. GMP <=> GDP. Reaction R00332. No gene is listed for this step.
4. GDP <=> GTP. ATP + GDP <=> ADP + GTP (R00330, EC 2.7.4.6). Catalysed by nucleoside-diphosphate kinase: ADU37_CDS04810.

## Further reactions
IMP => Inosine. IMP + H2O <=> Inosine + Orthophosphate (R01126, EC 3.1.3.5). Catalysed by 5'/3'-nucleotidase: ADU37_CDS14710.
AMP => Adenosine. AMP + H2O <=> Adenosine + Orthophosphate (R00183, EC 3.1.3.5). Catalysed by 5'/3'-nucleotidase: ADU37_CDS14710.
GMP => Guanosine. GMP + H2O <=> Guanosine + Orthophosphate (R01227, EC 3.1.3.5). Catalysed by 5'/3'-nucleotidase: ADU37_CDS14710.
Guanosine <=> Guanine. Guanosine + Orthophosphate <=> Guanine + alpha-D-Ribose 1-phosphate (R02147, EC 2.4.2.15). Catalysed by guanosine phosphorylase: ADU37_CDS15240.
AMP => Adenine. AMP + Orthophosphate <=> Adenine + D-Ribose 1,5-bisphosphate (R10836, EC 2.4.2.57). Catalysed by AMP phosphorylase: ADU37_CDS06780.
dGMP => Deoxyguanosine. dGMP + H2O <=> Deoxyguanosine + Orthophosphate (R01968, EC 3.1.3.5). Catalysed by 5'/3'-nucleotidase: ADU37_CDS14710.
Uracil => UMP. UMP + Diphosphate <=> Uracil + 5-Phospho-alpha-D-ribose 1-diphosphate (R00966, EC 2.4.2.9). Catalysed by uracil phosphoribosyltransferase: ADU37_CDS12470.
UMP => Uridine. UMP + H2O <=> Uridine + Orthophosphate (R00963, EC 3.1.3.5). Catalysed by 5'/3'-nucleotidase: ADU37_CDS14710.
UMP => Uracil. UMP + Orthophosphate <=> Uracil + D-Ribose 1,5-bisphosphate (R10838, EC 2.4.2.57). Catalysed by AMP phosphorylase: ADU37_CDS06780.
Uridine <=> Uracil. Uridine + Orthophosphate <=> Uracil + alpha-D-Ribose 1-phosphate (R01876, EC 2.4.2.3). Catalysed by uridine phosphorylase: ADU37_CDS03280.
CMP => Cytidine. CMP + H2O <=> Cytidine + Orthophosphate (R00511, EC 3.1.3.5). Catalysed by 5'/3'-nucleotidase: ADU37_CDS14710.
CMP <=> CDP. ATP + CMP <=> ADP + CDP (R00512, EC 2.7.4.25). Catalysed by CMP/dCMP kinase: ADU37_CDS02490.
CMP => Cytosine. CMP + Orthophosphate <=> Cytosine + D-Ribose 1,5-bisphosphate (R10837, EC 2.4.2.57). Catalysed by AMP phosphorylase: ADU37_CDS06780.
dCMP => dUMP. dCMP + H2O <=> dUMP + Ammonia (R01663, EC 3.5.4.12). Catalysed by dCMP deaminase: ADU37_CDS06090.
dUMP => dUDP. ATP + dUMP <=> ADP + dUDP (R02098, EC 2.7.4.9). Catalysed by dTMP kinase: ADU37_CDS00660.
dUMP => Deoxyuridine. dUMP + H2O <=> Deoxyuridine + Orthophosphate (R02102, EC 3.1.3.5). Catalysed by 5'/3'-nucleotidase: ADU37_CDS14710.
Deoxyuridine => dUMP. ATP + Deoxyuridine <=> ADP + dUMP (R02099, EC 2.7.1.21). Catalysed by thymidine kinase: ADU37_CDS16570.
dCMP => Deoxycytidine. dCMP + H2O <=> Deoxycytidine + Orthophosphate (R01664, EC 3.1.3.5). Catalysed by 5'/3'-nucleotidase: ADU37_CDS14710.
dCMP <=> dCDP. ATP + dCMP <=> ADP + dCDP (R01665, EC 2.7.4.25). Catalysed by CMP/dCMP kinase: ADU37_CDS02490.
dCTP => dUTP. dCTP + H2O <=> dUTP + Ammonia (R02325, EC 3.5.4.13). Catalysed by dCTP deaminase: ADU37_CDS03160.
dTMP => Thymidine. dTMP + H2O <=> Thymidine + Orthophosphate (R01569, EC 3.1.3.5). Catalysed by 5'/3'-nucleotidase: ADU37_CDS14710.
Thymidine => dTMP. ATP + Thymidine <=> ADP + dTMP (R01567, EC 2.7.1.21). Catalysed by thymidine kinase: ADU37_CDS16570.
dTTP => dTMP. dTTP + H2O <=> dTMP + Diphosphate (R11323, EC 3.6.1.-). Catalysed by nucleoside triphosphate pyrophosphatase: ADU37_CDS15370.
Xanthosine 5'-phosphate => Xanthosine. Xanthosine 5'-phosphate + H2O <=> Xanthosine + Orthophosphate (R02719, EC 3.1.3.5). Catalysed by 5'/3'-nucleotidase: ADU37_CDS14710.
ATP => ADP. ATP + H2O <=> ADP + Orthophosphate (R00086, EC 3.6.1.15). Catalysed by nucleoside-triphosphatase: ADU37_CDS14880.
ATP => dATP. ATP + Formate <=> dATP + CO2 + H2O (R11634, EC 1.1.98.6). Catalysed by ribonucleoside-triphosphate reductase (formate): ADU37_CDS11140.
GTP => dGTP. GTP + Formate <=> dGTP + CO2 + H2O (R11633, EC 1.1.98.6). Catalysed by ribonucleoside-triphosphate reductase (formate): ADU37_CDS11140.
UTP => UMP. UTP + H2O <=> UMP + Diphosphate (R00662, EC 3.6.1.-). Catalysed by nucleoside triphosphate pyrophosphatase: ADU37_CDS15370.
UTP => dUTP. UTP + Formate <=> dUTP + CO2 + H2O (R11635, EC 1.1.98.6). Catalysed by ribonucleoside-triphosphate reductase (formate): ADU37_CDS11140.
CTP => CMP. CTP + H2O <=> CMP + Diphosphate (R00515, EC 3.6.1.-). Catalysed by nucleoside triphosphate pyrophosphatase: ADU37_CDS15370.
CTP => dCTP. CTP + Formate <=> dCTP + CO2 + H2O (R11636, EC 1.1.98.6). Catalysed by ribonucleoside-triphosphate reductase (formate): ADU37_CDS11140.
XTP => Xanthosine 5'-phosphate. XTP + H2O <=> Xanthosine 5'-phosphate + Diphosphate (R02720, EC 3.6.1.66). Catalysed by XTP/dITP diphosphohydrolase: ADU37_CDS19760.
dIDP <=> dITP. ATP + dIDP <=> ADP + dITP (R03530, EC 2.7.4.6). Catalysed by nucleoside-diphosphate kinase: ADU37_CDS04810.
dITP => 2'-Deoxyinosine 5'-phosphate. dITP + H2O <=> 2'-Deoxyinosine 5'-phosphate + Diphosphate (R03531, EC 3.6.1.66). Catalysed by XTP/dITP diphosphohydrolase: ADU37_CDS19760.
2'-Deoxyinosine 5'-phosphate => Deoxyinosine. 2'-Deoxyinosine 5'-phosphate + H2O <=> Deoxyinosine + Orthophosphate (R12958, EC 3.1.3.5). Catalysed by 5'/3'-nucleotidase: ADU37_CDS14710.
IDP <=> ITP. ATP + IDP <=> ADP + ITP (R00722, EC 2.7.4.6). Catalysed by nucleoside-diphosphate kinase: ADU37_CDS04810.
dAMP <=> dADP. ATP + dAMP <=> ADP + dADP (R01547, EC 2.7.4.3). Catalysed by adenylate kinase: ADU37_CDS02460, ADU37_CDS11790, ADU37_CDS12820; adenylate kinase: ADU37_CDS08750.
dAMP => Deoxyadenosine. dAMP + H2O <=> Deoxyadenosine + Orthophosphate (R02088, EC 3.1.3.5). Catalysed by 5'/3'-nucleotidase: ADU37_CDS14710.

This pathway is Nucleotide metabolism - Thermococcus sp. 2319x1.
KEGG pathway thv01232
Class: Pathway map

## Modules complete in this genome
Adenine ribonucleotide biosynthesis, IMP => ADP,ATP (M00049)
Pyrimidine ribonucleotide biosynthesis, UMP => UDP/UTP,CDP/CTP (M00052)
